One subsystem of Path2Models BMID000000142444, a genome-scale metabolic model of Alcanivorax dieselolei (strain DSM 16502 / CGMCC 1.3690 / B-5): 19 reactions and 20 genes.
The model assigns no subsystems; reactions are grouped by the KEGG pathway of their KEGG reaction, so a group may be only a fragment of its pathway. Arrows are two-way because the pipeline did not curate directions.

1. Maleate cis-trans-isomerase, EC 5.2.1.1
   fumarate(2-) <-> maleate(2-)  (intracellular)
   Genes: B5T_02294
   KEGG R01087

2. L-aspartate:oxygen oxidoreductase, EC 1.4.3.16
   H(+) + hydrogen peroxide + Iminoaspartate <-> dioxygen + L-aspartate(1-)  (intracellular)
   Genes: B5T_01529
   KEGG R00481

3. L-aspartate:NADP+ oxidoreductase (deaminating), EC 1.4.1.21
   H(+) + H(+) + Iminoaspartate + NADPH <-> L-aspartate(1-) + NADP(+)  (intracellular)
   Genes: B5T_01529
   KEGG R07407

4. L-aspartate:NAD+ oxidoreductase (deaminating), EC 1.4.1.21
   H(+) + H(+) + NADH(2-) + Iminoaspartate <-> L-aspartate(1-) + NAD(+)  (intracellular)
   Genes: B5T_01529
   KEGG R07410

5. 6-hydroxynicotinate,NADH:oxygen oxidoreductase (3-hydroxylating, decarboxylating), EC 1.14.13.114
   2 H(+) + NADH(2-) + dioxygen + 6-hydroxynicotinate <-> CO(2) + H2O + NAD(+) + pyridine-2,5-diol  (intracellular)
   Genes: B5T_02296
   KEGG R08764

6. Nicotinate-nucleotide:pyrophosphate phosphoribosyltransferase (carboxylating), EC 2.4.2.19
   2 H(+) + 5-phosphoribosyl diphosphate + quinolinate(2-) <-> diphosphate(3-) + CO(2) + nicotinate beta-D-ribonucleotide  (intracellular)
   Genes: B5T_03464
   KEGG R03348

7. Deamino-NAD+ nucleotidohydrolase, EC 3.6.1.22, 3.6.1.9
   H2O + deamido-NAD(2-) <-> 2 H(+) + AMP + nicotinate beta-D-ribonucleotide  (intracellular)
   Genes: B5T_02237
   KEGG R03004

8. Nicotinate D-ribonucleotide phosphohydrolase, EC 3.1.3.5
   nicotinate beta-D-ribonucleotide + H2O <-> beta-D-ribosylnicotinate + phosphate  (intracellular)
   Genes: B5T_00831 or B5T_01653 or B5T_02233 or B5T_02376 or B5T_02934
   KEGG R03346

9. ATP:nicotinamide-nucleotide adenylyltransferase, EC 2.7.7.1, 2.7.7.18
   H(+) + nicotinate beta-D-ribonucleotide + ATP <-> diphosphate(3-) + deamido-NAD(2-)  (intracellular)
   Genes: B5T_01083
   KEGG R03005

10. Deamido-NAD+:L-glutamine amido-ligase (AMP-forming), EC 6.3.1.5, 6.3.5.1
   H2O + ATP + deamido-NAD(2-) + L-glutamine zwitterion <-> H(+) + diphosphate(3-) + AMP + NAD(+) + L-glutamate  (intracellular)
   Genes: B5T_03707
   KEGG R00257

11. NAD+ phosphohydrolase, EC 3.6.1.22, 3.6.1.9, 6.5.1.2
   H2O + NAD(+) <-> 2 H(+) + AMP + beta-nicotinamide D-ribonucleotide  (intracellular)
   Genes: B5T_02237
   KEGG R00103

12. ATP:nicotinamide-nucleotide adenylyltransferase, EC 2.7.7.1, 2.7.7.18
   H(+) + ATP + beta-nicotinamide D-ribonucleotide <-> diphosphate(3-) + NAD(+)  (intracellular)
   Genes: B5T_01083
   KEGG R00137

13. ATP:NAD+ 2'-phosphotransferase, EC 2.7.1.23
   H(+) + NADP(+) + ADP <-> ATP + NAD(+)  (intracellular)
   Genes: B5T_01807 or B5T_02262 or B5T_02263 or B5T_02264 or B5T_02911
   KEGG R00104

14. NADPH:NAD+ oxidoreductase, EC 1.6.1.1, 1.6.1.2
   NADPH + NAD(+) <-> NADH(2-) + NADP(+)  (intracellular)
   Genes: B5T_02911 or B5T_02262 or B5T_02263 or B5T_02264 or B5T_01807
   KEGG R00112

15. deamido-NAD+:ammonia ligase (AMP-forming), EC 6.3.1.5, 6.3.5.1
   H(+) + diphosphate(3-) + AMP + NAD(+) <-> NH4(+) + ATP + deamido-NAD(2-)  (intracellular)
   Genes: B5T_03707
   KEGG R00189

16. Nicotinate D-ribonucleotide:diphosphate phosphoribosyltransferase, EC 2.4.2.11
   H(+) + nicotinate + 5-phosphoribosyl diphosphate <-> diphosphate(3-) + nicotinate beta-D-ribonucleotide  (intracellular)
   Genes: B5T_00920
   KEGG R01724

17. Nicotinamide ribonucleotide phosphohydrolase, EC 3.1.3.5
   H2O + beta-nicotinamide D-ribonucleotide <-> beta-nicotinamide D-riboside + phosphate  (intracellular)
   Genes: B5T_00831 or B5T_01653 or B5T_02233 or B5T_02376 or B5T_02934
   KEGG R02323

18. glycerone phosphate:iminosuccinate alkyltransferase (cyclizing), EC 2.5.1.72
   Iminoaspartate + glycerone phosphate <-> 2 H2O + quinolinate(2-) + phosphate  (intracellular)
   Genes: B5T_03221
   KEGG R04292

19. N-formylmaleamic acid amidohydrolase, EC 3.5.1.106
   H2O + N-formylmaleamate <-> H(+) + formate + maleamate  (intracellular)
   Genes: B5T_02295
   KEGG R09126

Subsystem: Nicotinate and nicotinamide metabolism